Phenylalanine, tyrosine and tryptophan biosynthesis in an organism or community that the file does not name
Subsystem of SRR9222324.asm1 (Gibbons-Lab/2021_microbiome_course_data), a genome-scale metabolic model of an organism or community that the file does not name. It holds 4 reactions and 5 genes.
The model file names no subsystems; reactions are grouped by the subsystem or pathway that their identifiers have in BiGG, VMH, KEGG or MetaCyc, so a group may be only a fragment of its pathway.

1. Anthranilate synthase 2 (ANS2), EC 4.1.3.27
   Chorismate + Ammonium => Anthranilate + H2O + H+ + Pyruvate  (cytosol)
   Genes: k141_34_78 or k141_34_79 or (k141_34_78 and k141_34_79)

2. ARNO
   L-Arogenate + NAD+ => CO2 + H+ + NADH + L-Tyrosine  (cytosol)
   Genes: k141_16_127

3. L-Arogenate hydro-lyase (AROH), EC 4.2.1.51, 4.2.1.91
   L-Arogenate => CO2 + H2O + L-Phenylalanine  (cytosol)
   Genes: k141_16_131

4. Quinate dehydrogenase  NADP (QUIDHy)
   NADP+ + Quinate <=> 3-Dehydroquinate + H+ + NADPH  (cytosol)
   Genes: k141_16_124